One subsystem of Path2Models BMID000000140850, a genome-scale metabolic model of Sulfolobus islandicus (strain L.D.8.5 / Lassen #2): 10 reactions and 11 genes.
The model assigns no subsystems; reactions are grouped by the KEGG pathway of their KEGG reaction, so a group may be only a fragment of its pathway. Arrows are two-way because the pipeline did not curate directions.

- H2O + 4-ammoniobutanal + NAD(+) <=> 2 H(+) + NADH(2-) + 4-aminobutanoate in the intracellular. 4-aminobutanal:NAD+ 1-oxidoreductase (EC 1.2.1.-, 1.2.1.19, 1.2.1.3), encoded by LD85_2520.
- CoA + 3-oxopropanoate + NAD(+) <=> NADH(2-) + CO(2) + acetyl-CoA(4-) in the intracellular. 3-Oxopropanoate:NAD+ oxidoreductase (decarboxylating, CoA-acetylating) (EC 1.2.1.-, 1.2.1.18, 1.2.1.27), encoded by LD85_0401 or MetaCyc_GHS5_398_MONOMER.
- CO(2) + acetyl-CoA(4-) + NADPH <=> CoA + 3-oxopropanoate + NADP(+) in the intracellular. 3-Oxopropanoate:NADP+ oxidoreductase (decarboxylating, CoA-acetylating) (EC 1.2.1.-, 1.2.1.18), encoded by LD85_0401.
- 3-oxopropanoate + L-glutamate <=> beta-alanine zwitterion + 2-oxoglutarate in the intracellular. beta-alanine:2-oxoglutarate aminotransferase (EC 2.6.1.19, 2.6.1.55), encoded by LD85_2910 or LD85_2416.
- H2O + 3-ammoniopropanal + NAD(+) <=> 2 H(+) + NADH(2-) + beta-alanine zwitterion in the intracellular. 3-aminopropanal:NAD+ oxidoreductase (EC 1.2.1.-, 1.2.1.19, 1.2.1.3, 1.2.1.5, 1.2.1.8), encoded by LD85_2520.
- 3-oxopropanoate + L-alanine zwitterion <=> beta-alanine zwitterion + pyruvate in the intracellular. L-Alanine:3-oxopropanoate aminotransferase (EC 2.6.1.18), encoded by LD85_2416 or LD85_2910.
- H(+) + 5'-S-methyl-5'-thioadenosine + spermine(4+) <=> spermidine(3+) + S-adenosylmethioninaminium in the intracellular. S-adenosylmethioninamine:spermidine 3-aminopropyltransferase (EC 2.5.1.16, 2.5.1.22), encoded by LD85_1590 or MetaCyc_GHS5_1575_MONOMER.
- H2O + propane-1,3-diamine + dioxygen <=> NH4(+) + hydrogen peroxide + 3-ammoniopropanal in the intracellular. primary-amine oxidase (EC 1.4.3.21, 1.4.3.22, 1.4.3.6), encoded by LD85_3011.
- H2O + acryloyl-CoA(4-) <=> 3-hydroxypropanoyl-CoA(4-) in the intracellular. 3-Hydroxypropionyl-CoA hydro-lyase (EC 4.2.1.116, 4.2.1.17), encoded by LD85_1689 or MetaCyc_GHS5_1679_MONOMER.
- H2O + 5,6-dihydrouracil <=> H(+) + N-carbamoyl-beta-alaninate in the intracellular. 5,6-Dihydrouracil amidohydrolase (EC 3.5.2.2), encoded by MetaCyc_GHS5_584_MONOMER.

Genes: LD85_2520, LD85_1590, MetaCyc_GHS5_1575_MONOMER, LD85_0401, MetaCyc_GHS5_398_MONOMER, LD85_2910, LD85_2416, LD85_3011, LD85_1689, MetaCyc_GHS5_1679_MONOMER, MetaCyc_GHS5_584_MONOMER

Subsystem: beta-Alanine metabolism